One subsystem of Methylococcus_capsulatus_Bath-GEM_v1.0 (xinlia/BuildGEM), a genome-scale metabolic model of Methylococcus capsulatus str. Bath: 15 reactions and 11 genes.
The model file names no subsystems; reactions are grouped by the subsystem or pathway that their identifiers have in BiGG, VMH, KEGG or MetaCyc, so a group may be only a fragment of its pathway.

- H(+) + 2 pyruvate -> 2-acetyllactate + CO(2) in the cytosol. Acetolactate synthase (EC 2.2.1.6), encoded by alsS [MCA1837] or MCA_RS11115 [MCA2270] or ilvN [MCA2271].
- 2-acetyllactate + H(+) + NADPH -> 2,3-dihydroxy-3-methylbutanoate + NADP(+) in the cytosol. Ketol-acid reductoisomerase (2,3-dihydroxy-3-methylbutanoate) (EC 1.1.1.383, 1.1.1.86), encoded by ilvC [MCA2272].
- 2,3-dihydroxy-3-methylbutanoate -> 3-methyl-2-oxobutanoate + H2O in the cytosol. Dihydroxy-acid dehydratase (2,3-dihydroxy-3-methylbutanoate) (EC 4.2.1.9), encoded by ilvD [MCA2082].
- 3-methyl-2-oxobutanoate + acetyl-CoA(4-) + H2O -> (2S)-2-isopropylmalate(2-) + CoA + H(+) in the cytosol. 2-isopropylmalate synthase (EC 2.3.3.13), encoded by MCA_RS11135 [MCA2275].
- (2S)-2-isopropylmalate(2-) <-> 2-isopropylmaleate(2-) + H2O in the cytosol. 2-isopropylmalate hydratase (EC 4.2.1.33), encoded by leuD [MCA2064] or leuC [MCA2065].
- 2-isopropylmaleate(2-) + H2O <-> (2R,3S)-3-isopropylmalate(2-) in the cytosol. 3-isopropylmalate dehydratase (EC 4.2.1.33), encoded by leuD [MCA2064] or leuC [MCA2065].
- (2R,3S)-3-isopropylmalate(2-) + NAD(+) -> (2S)-2-isopropyl-3-oxosuccinate(2-) + H(+) + NADH(2-) in the cytosol. 3-isopropylmalate dehydrogenase (EC 1.1.1.85), encoded by leuB [MCA2063].
- (2S)-2-isopropyl-3-oxosuccinate(2-) + H(+) -> 4-methyl-2-oxopentanoate + CO(2) in the cytosol. 2-Oxo-4-methyl-3-carboxypentanoate decarboxylation (EC 1.1.1.85), encoded by leuB [MCA2063].
- 4-methyl-2-oxopentanoate + L-glutamate -> 2-oxoglutarate + L-leucine zwitterion in the cytosol. Leucine transaminase (EC 2.6.1.42, 2.6.1.6, 2.6.1.67), encoded by MCA_RS11485 [MCA2344].
- 2-oxoglutarate + L-isoleucine zwitterion <-> (S)-3-methyl-2-oxovalerate + L-glutamate in the cytosol. Isoleucine transaminase (EC 2.6.1.42), encoded by MCA_RS11485 [MCA2344].
- 3-methyl-2-oxobutanoate + L-glutamate -> 2-oxoglutarate + L-valine zwitterion in the cytosol. Valine transaminase (EC 2.6.1.42, 2.6.1.6), encoded by MCA_RS11485 [MCA2344].
- H2O + NAD(+) + L-valine zwitterion -> 3-methyl-2-oxobutanoate + H(+) + NADH(2-) + Ammonium in the cytosol. Valine dehydrogenase (EC 1.4.1.23, 1.4.1.9), encoded by MCA_RS11485 [MCA2344].
- (2R,3R)-2,3-dihydroxy-3-methylpentanoate -> (S)-3-methyl-2-oxovalerate + H2O in the cytosol. Dihydroxy-acid dehydratase (2,3-dihydroxy-3-methylpentanoate) (EC 4.2.1.9), encoded by ilvD [MCA2082].
- L-threonine zwitterion -> 2-oxobutanoate + Ammonium in the cytosol. L-threonine deaminase (EC 4.3.1.19), encoded by ilvA [MCA0354].
- 2-oxobutanoate + H(+) + pyruvate -> (S)-2-hydroxy-2-ethyl-3-oxobutanoate + CO(2) in the cytosol. 2-aceto-2-hydroxybutanoate synthase (EC 2.2.1.6), encoded by alsS [MCA1837] or MCA_RS11115 [MCA2270] or ilvN [MCA2271].

Subsystem: Valine, leucine, and isoleucine metabolism